One subsystem of P3_H7 (Mvgnu/glyclact), a genome-scale metabolic model of an organism or community that the file does not name: 6 reactions and 4 genes.
The model file names no subsystems; reactions are grouped by the subsystem or pathway that their identifiers have in BiGG, VMH, KEGG or MetaCyc, so a group may be only a fragment of its pathway.

reaction | equation | compartment | EC | gene rule | PMID
D-arabinitol transport in via proton symporter | D-Arabitol [extracellular space] + H+ [extracellular space] => D-Arabitol [cytosol] + H+ [cytosol] | several | - | NDCMDGGI_00211 | -
D-arabitol dehydrogenase | D-Arabitol + Nicotinamide adenine dinucleotide <=> H+ + Nicotinamide adenine dinucleotide - reduced + D-Xylulose | cytosol | 1.1.1.11 | - | -
Arabinose reductase | L-Arabinose + H+ + Nicotinamide adenine dinucleotide phosphate - reduced => L Arabinitol + Nicotinamide adenine dinucleotide phosphate | cytosol | 1.1.1.2, 1.1.1.21 | NDCMDGGI_01550 | -
Ribitol transport in via proton symporter | H+ [extracellular space] + Ribitol [extracellular space] => H+ [cytosol] + Ribitol [cytosol] | several | - | NDCMDGGI_00211 | -
Ribitol dehydrogenase | Nicotinamide adenine dinucleotide + Ribitol <=> H+ + Nicotinamide adenine dinucleotide - reduced + D-Ribulose | cytosol | 1.1.1.56 | NDCMDGGI_02766 | -
D-ribulokinase (D-ribulose) | ATP + D-Ribulose => ADP + H+ + D-Ribulose 5-phosphate | cytosol | 2.7.1.16, 2.7.1.47 | NDCMDGGI_01036 | -

Subsystem: Pentose and glucuronate interconversions